# De Novo Triacylglycerol Biosynthesis TG(8:0/i-17:0/i-22:0) (SMP0103032, PW104072)

Organism: Mus musculus
Category: Metabolic
Propagated by homology from PW038592

## Description
A triglyceride (TG, triacylglycerol, TAG, or triacylglyceride) is an ester derived from glycerol and three fatty acids. Triglycerides are the main constituents of body fat in humans and other animals, as well as vegetable fat. They are also present in the blood to enable the bidirectional transference of adipose fat and blood glucose from the liver, and are a major component of human skin oils (Wikipedia). De novo biosynthesis of triglycerides is also known as the phosphatidic acid pathway, and it is mainly associated with the liver and adipose tissue. All membrane-localized enzymes are coloured dark green in the image. First, dihydroxyacetone phosphate (or glycerone phosphate) from glycolysis is used by the cytosolic enzyme glycerol-3-phosphate dehydrogenase [NAD(+)] to synthesize sn-glycerol 3-phosphate. Second, the mitochondrial outer membrane enzyme glycerol-3-phosphate acyltransferase esterifies an acyl-group to the sn-1 position of sn-glycerol 3-phosphate to form 1-acyl-sn-glycerol 3-phosphate (lysophosphatidic acid or LPA). The next three steps are localized to the endoplasmic reticulum membrane. The enzyme 1-acyl-sn-glycerol-3-phosphate acyltransferase converts LPA into phosphatidic acid (1,2-diacyl-sn-glycerol 3-phosphate) by esterifying an acyl-group to the sn-2 position of the glycerol backbone. Next, magnesium-dependent phosphatidate phosphatase catalyzes the conversion of phosphatidic acid into diacylglycerol. Last, the enzyme diacylglycerol O-acyltransferase synthesizes triacylglycerol from diacylglycerol and a fatty acyl-CoA.

## Reactions
1. NADH + Dihydroxyacetone phosphate + Hydrogen Ion => NAD + Glycerol 3-phosphate; catalyst: Glycerol-3-phosphate dehydrogenase [NAD(+)], cytoplasmic (Gpd1)
2. Octanoyl-CoA + Glycerol 3-phosphate => Coenzyme A + LPA(8:0/0:0); catalyst: Glycerol-3-phosphate acyltransferase 1, mitochondrial (Gpam)
3. Transport: LPA(8:0/0:0) [Mitochondrial Outer Membrane] => LPA(8:0/0:0) [Endoplasmic Reticulum Membrane]
4. LPA(8:0/0:0) + Isoheptadecanoyl-CoA => Coenzyme A + PA(8:0/i-17:0); catalyst: 1-acyl-sn-glycerol-3-phosphate acyltransferase beta (Agpat2)
5. Water + PA(8:0/i-17:0) => DG(8:0/i-17:0/0:0) + Phosphate; catalyst: Phosphatidate phosphatase LPIN1 (Lpin1)
6. DG(8:0/i-17:0/0:0) + Isodocosanoyl-CoA => Coenzyme A + TG(8:0/i-17:0/i-22:0); catalyst: Diacylglycerol O-acyltransferase 1 (Dgat1)

## Linked pathways
Glycolysis via Dihydroxyacetone phosphate

## Proteins
Diacylglycerol O-acyltransferase 1 (Dgat1, Q9Z2A7); Glycerol-3-phosphate acyltransferase 1, mitochondrial (Gpam, Q61586); Phosphatidate phosphatase LPIN1 (Lpin1, Q91ZP3); 1-acyl-sn-glycerol-3-phosphate acyltransferase beta (Agpat2, Q8K3K7); Glycerol-3-phosphate dehydrogenase [NAD(+)], cytoplasmic (Gpd1, P13707)

## Metabolites
Coenzyme A; DG(8:0/i-17:0/0:0); Dihydroxyacetone phosphate; Glycerol 3-phosphate; Hydrogen Ion; Isodocosanoyl-CoA; Isoheptadecanoyl-CoA; LPA(8:0/0:0); NAD; NADH; Octanoyl-CoA; PA(8:0/i-17:0); Phosphate; TG(8:0/i-17:0/i-22:0); Water

## References
PMID 8944226